Listeria innocua Clip11262 SEED model (ModelSEED/ProjectNotebooks): Deoxyribose and Deoxynucleoside Catabolism
Organism: Listeria innocua Clip11262
5 reactions and 4 genes.

1. Deoxyadenosine:orthophosphate ribosyltransferase (rxn01859), EC 2.4.2.1
   Phosphate + H+ + Deoxyadenosine <-> Adenine + deoxyribose-1-phosphate  (cytosol)
   Genes: (peg.1957) or (peg.2054)

2. 2-Deoxy-D-ribose 1-phosphate 1,5-phosphomutase (rxn01986), EC 5.4.2.7
   deoxyribose-1-phosphate <-> deoxyribose-5-phosphate  (cytosol)
   Genes: peg.2055

3. 2-Deoxy-D-ribose-5-phosphate acetaldehyde-lyase (rxn00784), EC 4.1.2.4
   deoxyribose-5-phosphate <-> Acetaldehyde + Glyceraldehyde3-phosphate  (cytosol)
   Genes: peg.2090

4. Deoxyguanosine:orthophosphate ribosyltransferase (rxn01446), EC 2.4.2.1
   Phosphate + H+ + Deoxyguanosine <-> Guanine + deoxyribose-1-phosphate  (cytosol)
   Genes: (peg.1957) or (peg.2054)

5. D-Ribose 1,5-phosphomutase (rxn00778), EC 5.4.2.2
   Ribose 1-phosphate <-> ribose-5-phosphate  (cytosol)
   Genes: peg.2055